Folate biosynthesis in Lactobacillus delbrueckii subsp. bulgaricus ATCC 11842 = JCM 1002
Subsystem of Lactobacillus delbrueckii subsp. bulgaricus ATCC 11842 (Tjmoutinho/Lactobacillus), a genome-scale metabolic model of Lactobacillus delbrueckii subsp. bulgaricus ATCC 11842 = JCM 1002. It holds 10 reactions and 7 genes.
The model file names no subsystems; reactions are grouped by the subsystem or pathway that their identifiers have in BiGG, VMH, KEGG or MetaCyc, so a group may be only a fragment of its pathway.

1. 2-amino-4-hydroxy-6-(D-erythro-1,2,3-trihydroxypropyl)-7,8-dihydropteridine glycolaldehyde-lyase, EC 4.1.2.25
   Dihydroneopterin <=> Glycolaldehyde + 6-hydroxymethyl dihydropterin  (cytosol)
   Genes: 390333_._7_._peg_._220

2. ATP:2-amino-4-hydroxy-6-hydroxymethyl-7,8-dihydropteridine 6'-pyrophosphotransferase, EC 2.7.6.3
   ATP + 6-hydroxymethyl dihydropterin <=> AMP + H+ + 2-Amino-4-hydroxy-6-hydroxymethyl-7-8-dihydropteridinediphosphate  (cytosol)
   Genes: 390333_._7_._peg_._221

3. 2-amino-4-hydroxy-6-hydroxymethyl-7,8-dihydropteridine-diphosphate:4-aminobenzoate 2-amino-4-hydroxydihydropteridine-6-methenyltransferase, EC 2.5.1.15
   ABEE + 2-Amino-4-hydroxy-6-hydroxymethyl-7-8-dihydropteridinediphosphate => PPi + H+ + Dihydropteroate  (cytosol)
   Genes: 390333_._7_._peg_._223 or 390333_._7_._peg_._1382

4. 2-amino-4-hydroxy-6-hydroxymethyl-7,8-dihydropteridine:4-aminobenzoate 2-amino-4-hydroxydihydropteridine-6-methenyltransferase, EC 2.5.1.15
   ABEE + 6-hydroxymethyl dihydropterin <=> H2O + Dihydropteroate  (cytosol)
   Genes: 390333_._7_._peg_._223 or 390333_._7_._peg_._1382

5. 7,8-dihydropteroate:L-glutamate ligase (ADP-forming), EC 6.3.2.12, 6.3.2.17
   ATP + L-Glutamate + Dihydropteroate => ADP + Phosphate + H+ + Dihydrofolate  (cytosol)
   Genes: (390333_._7_._peg_._222 or 390333_._7_._peg_._674) and (390333_._7_._peg_._222 or 390333_._7_._peg_._674)

6. GTP 8,9-hydrolase, EC 3.5.4.16
   H2O + GTP => Formamidopyrimidine nucleoside triphosphate  (cytosol)
   Genes: 390333_._7_._peg_._221 or 390333_._7_._peg_._1909

7. formamidopyrimidine nucleoside triphosphate amidohydrolase, EC 3.5.4.16
   H2O + Formamidopyrimidine nucleoside triphosphate <=> Formate + H+ + 2,5-Diaminopyrimidine nucleoside triphosphate  (cytosol)
   Genes: 390333_._7_._peg_._221 or 390333_._7_._peg_._1909

8. 2,5-Diaminopyrimidine nucleoside triphosphate mutase, EC 3.5.4.16
   2,5-Diaminopyrimidine nucleoside triphosphate <=> 2,5-Diamino-6-(5'-triphosphoryl-3',4'-trihydroxy-2'-oxopentyl)- amino-4-oxopyrimidine  (cytosol)
   Genes: 390333_._7_._peg_._221 or 390333_._7_._peg_._1909

9. 2-Amino-4-hydroxy-6-(erythro-1,2,3-trihydroxypropyl) dihydropteridine triphosphate hydrolase, EC 3.5.4.16
   2,5-Diamino-6-(5'-triphosphoryl-3',4'-trihydroxy-2'-oxopentyl)- amino-4-oxopyrimidine => H2O + 7,8-Dihydroneopterin 3'-triphosphate  (cytosol)
   Genes: 390333_._7_._peg_._221 or 390333_._7_._peg_._1909

10. Tetrahydrofolate:L-glutamate gamma-ligase (ADP-forming), EC 6.3.2.17
   ATP + L-Glutamate + Tetrahydrofolate => ADP + Phosphate + H+ + THF-L-glutamate  (cytosol)
   Genes: (390333_._7_._peg_._222 or 390333_._7_._peg_._674) and (390333_._7_._peg_._222 or 390333_._7_._peg_._674)

Genes: 390333_._7_._peg_._223, 390333_._7_._peg_._1382, 390333_._7_._peg_._220, 390333_._7_._peg_._221, 390333_._7_._peg_._1909, 390333_._7_._peg_._222, 390333_._7_._peg_._674